AGORA2 Streptococcus pyogenes str Manfredo: genome-scale metabolic model of Streptococcus pyogenes str Manfredo (version 2.01)
AGORA2 reconstructs the metabolism of human-associated microbes: drafts from KBase/ModelSEED refined with the DEMETER pipeline (Heinken et al. 2023, PMID 36658342).

The model has 930 reactions, 850 metabolites and 495 genes. Metabolites by compartment: cytosol 734, extracellular space 116.

Subsystems (reactions, genes):
- Exchange/demand reaction: 129, 113
- Transport, extracellular: 123, 81
- Glycerophospholipid metabolism: 121, 14
- Fatty acid synthesis: 87, 4
- Cell wall biosynthesis: 57, 21
- Nucleotide interconversion: 53, 26
- Glycolysis/gluconeogenesis: 28, 21
- Pyrimidine synthesis: 23, 15
- Folate metabolism: 21, 13
- Peptide metabolism: 18, 2
- Pyruvate metabolism: 16, 19
- Starch and sucrose metabolism: 14, 5
- Ubiquinone and other terpenoid-quinone biosynthesis: 13, 0
- Aminosugar metabolism: 12, 10
- Pentose phosphate pathway: 12, 13
- NAD metabolism: 12, 11
- Arginine and proline metabolism: 10, 7
- CoA synthesis: 10, 7
- Methionine and cysteine metabolism: 10, 13
- Pyrimidine catabolism: 10, 5
- Galactose metabolism: 9, 10
- Fatty acid oxidation: 9, 8
- Purine catabolism: 8, 7
- Purine synthesis: 8, 8
- Phenylalanine metabolism: 7, 8
- Valine, leucine, and isoleucine metabolism: 7, 7
- Vitamin B12 metabolism: 6, 0
- Butanoate metabolism: 5, 10
- Alanine and aspartate metabolism: 5, 4
- Squalene and cholesterol synthesis: 5, 5
- Vitamin B6 metabolism: 5, 2
- Vitamin B2 metabolism: 5, 6
- Histidine metabolism: 5, 4
- Propanoate metabolism: 4, 5
- Nucleotide salvage pathway: 4, 4
- Terpenoid backbone biosynthesis: 4, 2
- Citric acid cycle: 4, 3
- Cholesterol metabolism: 4, 2
- Pentose and glucuronate interconversions: 3, 3
- Glutathione metabolism: 3, 3
- Tetrahydrobiopterin metabolism: 3, 3
- Fructose and mannose metabolism: 3, 3
- Glutamate metabolism: 3, 2
- Inositol phosphate metabolism: 3, 1
- Reactions with no subsystem: 2, 5
- Drug metabolism: 2, 2
- Nucleotide sugar metabolism: 2, 2
- Urea cycle: 2, 1
- Unassigned: 2, 7
- ROS detoxification: 2, 2
- Thiamine metabolism: 2, 2
- Benzoate degradation: 1, 1
- Tryptophan metabolism: 1, 3
- Ascorbate and aldarate metabolism: 1, 1
- Beta-alanine metabolism: 1, 0
- Biotin metabolism: 1, 3
- Heme synthesis: 1, 1
- Glycine, serine, alanine, and threonine metabolism: 1, 1
- tRNA Charging: 1, 1
- Miscellaneous: 1, 1
- Lysine metabolism: 1, 0
- Oxidative phosphorylation: 1, 1
- Lipoate metabolism: 1, 2
- Others: 1, 2
- Sulfur metabolism: 1, 2
- Tyrosine metabolism: 1, 1